Metabolic pathways - Thermomonospora curvata (part 8 of 8)
KEGG pathway tcu01100
Organism: Thermomonospora curvata (Prokaryotes > Bacteria > Actinomycetota > Thermomonospora)
Genes are placed on KEGG's reference pathway by orthology. The organism may not use every step.

## Further reactions
sn-Glycerol 3-phosphate <=> Glycerol. sn-Glycerol 3-phosphate + H2O <=> Glycerol + Orthophosphate (R00841, EC 3.1.3.21). Catalysed by glycerol-1-phosphatase: Tcur_2166.
sn-Glycerol 3-phosphate <=> Glycerone phosphate. sn-Glycerol 3-phosphate + NAD+ <=> Glycerone phosphate + NADH + H+ (R00842, EC 1.1.1.94). Catalysed by glycerol-3-phosphate dehydrogenase (NAD(P)+): Tcur_3456.
sn-Glycerol 3-phosphate <=> Glycerone phosphate. sn-Glycerol 3-phosphate + NADP+ <=> Glycerone phosphate + NADPH + H+ (R00844, EC 1.1.1.94). Catalysed by glycerol-3-phosphate dehydrogenase (NAD(P)+): Tcur_3456.
sn-Glycerol 3-phosphate <=> Glycerol. ATP + Glycerol <=> ADP + sn-Glycerol 3-phosphate (R00847, EC 2.7.1.30). Catalysed by glycerol kinase: Tcur_1214.
sn-Glycerol 3-phosphate <=> Glycerone phosphate. sn-Glycerol 3-phosphate + FAD <=> Glycerone phosphate + FADH2 (R00848, EC 1.1.5.3). Catalysed by glycerol-3-phosphate dehydrogenase: Tcur_1796, Tcur_4251.
Acylglycerone phosphate <=> O-Alkylglycerone phosphate. Acylglycerone phosphate + Long-chain alcohol <=> O-Alkylglycerone phosphate + Long-chain acid anion (R04311, EC 2.5.1.26). Catalysed by alkyldihydroxyacetonephosphate synthase: Tcur_1798.
N-Acetyl-D-glucosamine 6-phosphate <=> D-Glucosamine 6-phosphate. N-Acetyl-D-glucosamine 6-phosphate + H2O <=> D-Glucosamine 6-phosphate + Acetate (R02059, EC 3.5.1.25). Catalysed by N-acetylglucosamine-6-phosphate deacetylase: Tcur_4031.
N-Acetyl-D-glucosamine 6-phosphate <=> N-Acetylmuramic acid 6-phosphate. (R)-Lactate + N-Acetyl-D-glucosamine 6-phosphate <=> N-Acetylmuramic acid 6-phosphate + H2O (R08555, EC 4.2.1.126). Catalysed by N-acetylmuramic acid 6-phosphate etherase: Tcur_4021.
Pectate <=> 4-(4-Deoxy-alpha-D-gluc-4-enuronosyl)-D-galacturonate. Pectate <=> 4-(4-Deoxy-alpha-D-gluc-4-enuronosyl)-D-galacturonate + Pectate (R02361, EC 4.2.2.2). Catalysed by pectate lyase: Tcur_2436.
CDP-diacylglycerol <=> Phosphatidylglycerophosphate. CDP-diacylglycerol + sn-Glycerol 3-phosphate <=> CMP + Phosphatidylglycerophosphate (R01801, EC 2.7.8.5). Catalysed by CDP-diacylglycerol---glycerol-3-phosphate 3-phosphatidyltransferase: Tcur_3305.
CDP-diacylglycerol + Phosphatidylglycerol <=> Cardiolipin. Phosphatidylglycerol + CDP-diacylglycerol <=> Cardiolipin + CMP (R02030, EC 2.7.8.41). Catalysed by cardiolipin synthase (CMP-forming): Tcur_2438.
D-Glucose 6-phosphate <=> D-Glucose. ATP + D-Glucose <=> ADP + D-Glucose 6-phosphate (R00299, EC 2.7.1.2). Catalysed by glucokinase: Tcur_1743; glucokinase: Tcur_1056, Tcur_3047.
D-Glucose 6-phosphate <=> D-Fructose 6-phosphate (R00771, EC 5.3.1.9). Catalysed by glucose-6-phosphate isomerase: Tcur_2212; glucose/mannose-6-phosphate isomerase: Tcur_4061.
D-Glucose 6-phosphate <=> 1D-myo-Inositol 3-phosphate (R07324, EC 5.5.1.4). Catalysed by myo-inositol-1-phosphate synthase: Tcur_4958.
Glutathione <=> Cys-Gly. Glutathione + H2O <=> Cys-Gly + L-Glutamate (R00494, EC 3.4.19.13). Catalysed by gamma-glutamyltranspeptidase / glutathione hydrolase: Tcur_3136.
Cys-Gly <=> Glycine + L-Cysteine. Cys-Gly + H2O <=> L-Cysteine + Glycine (R00899, EC 3.4.11.1, 3.4.11.2). Catalysed by leucyl aminopeptidase: Tcur_1180, Tcur_3091; aminopeptidase N: Tcur_1349.
Glutathione <=> (5-L-Glutamyl)-L-amino acid. Glutathione + L-Amino acid <=> Cys-Gly + (5-L-Glutamyl)-L-amino acid (R01262, EC 2.3.2.2). Catalysed by gamma-glutamyltranspeptidase / glutathione hydrolase: Tcur_3136.
R-S-Glutathione <=> R-S-Cysteinylglycine. R-S-Glutathione + H2O <=> R-S-Cysteinylglycine + L-Glutamate (R03916, EC 2.3.2.2). Catalysed by gamma-glutamyltranspeptidase / glutathione hydrolase: Tcur_3136.
R-S-Cysteinylglycine <=> S-Substituted L-cysteine. R-S-Cysteinylglycine + H2O <=> S-Substituted L-cysteine + Glycine (R04951, EC 3.4.11.1, 3.4.11.2). Catalysed by leucyl aminopeptidase: Tcur_1180, Tcur_3091; aminopeptidase N: Tcur_1349.
Glutathione disulfide <=> Glutathione. Hydrogen peroxide + 2 Glutathione <=> Glutathione disulfide + 2 H2O (R00274, EC 1.11.1.9). Catalysed by glutathione peroxidase: Tcur_1812.
L-Fuculose 1-phosphate <=> Glycerone phosphate. L-Fuculose 1-phosphate <=> Glycerone phosphate + (S)-Lactaldehyde (R02262, EC 4.1.2.17). Catalysed by L-fuculose-phosphate aldolase: Tcur_1876.
Peptide <=> L-Proline. Peptide + H2O <=> L-Proline + Peptide (R00135, EC 3.4.11.5). Catalysed by proline iminopeptidase: Tcur_2838.
4-Hydroxy-2-oxoglutarate <=> Glyoxylate. 4-Hydroxy-2-oxoglutarate <=> Pyruvate + Glyoxylate (R00470, EC 4.1.3.42). Catalysed by 2-dehydro-3-deoxyphosphogluconate aldolase / (4S)-4-hydroxy-2-oxoglutarate aldolase: Tcur_1744.
Formamide <=> Ammonia. Formamide + H2O <=> Formate + Ammonia (R00524, EC 3.5.1.49). Catalysed by formamidase: Tcur_3454.
ITP <=> IMP. ITP + H2O <=> IMP + Diphosphate (R00720, EC 3.6.1.66). Catalysed by XTP/dITP diphosphohydrolase: Tcur_3864.
ITP <=> IDP. ATP + IDP <=> ADP + ITP (R00722, EC 2.7.4.6). Catalysed by nucleoside-diphosphate kinase: Tcur_1538.
Ethanol <=> Acetaldehyde. Ethanol + NAD+ <=> Acetaldehyde + NADH + H+ (R00754, EC 1.1.1.1). Catalysed by alcohol dehydrogenase, propanol-preferring: Tcur_2022, Tcur_2810.
Dolichyl phosphate D-mannose <=> GDP-mannose + Dolichyl phosphate. GDP-mannose + Dolichyl phosphate <=> GDP + Dolichyl phosphate D-mannose (R01009, EC 2.4.1.83). Catalysed by dolichol-phosphate mannosyltransferase: Tcur_2350.
Butanal <=> Butanoyl-CoA. Butanal + CoA + NAD+ <=> Butanoyl-CoA + NADH + H+ (R01172, EC 1.2.1.10). Catalysed by acetaldehyde dehydrogenase: Tcur_0535, Tcur_3471.
O-Acetyl-L-homoserine <=> L-Homocysteine. O-Acetyl-L-homoserine + Hydrogen sulfide <=> L-Homocysteine + Acetate (R01287, EC 2.5.1.49). Catalysed by O-acetylhomoserine (thiol)-lyase: Tcur_1458.
1,4-beta-D-Xylan <=> D-Xylose. D-Xylose + 1,4-beta-D-Xylan <=> 1,4-beta-D-Xylan + H2O (R01433, EC 3.2.1.37). Catalysed by xylan 1,4-beta-xylosidase: Tcur_0628.
Cob(I)alamin <=> Cobamide coenzyme. ATP + Cob(I)alamin <=> Triphosphate + Cobamide coenzyme (R01492, EC 2.5.1.17). Catalysed by cob(I)alamin adenosyltransferase: Tcur_3911; cob(I)alamin adenosyltransferase: Tcur_1310.
Deoxycytidine <=> dCMP. dCMP + H2O <=> Deoxycytidine + Orthophosphate (R01664, EC 3.1.3.5). Catalysed by 5'-nucleotidase / UDP-sugar diphosphatase: Tcur_1235.
Pyridoxal <=> Pyridoxine. Pyridoxine + NADP+ <=> Pyridoxal + NADPH + H+ (R01708, EC 1.1.1.65). Catalysed by pyridoxine 4-dehydrogenase: Tcur_0033, Tcur_2727, Tcur_3447.
Pyridoxal <=> Pyridoxamine. Pyridoxamine + H2O + Oxygen <=> Pyridoxal + Ammonia + Hydrogen peroxide (R01710, EC 1.4.3.5). Catalysed by pyridoxamine 5'-phosphate oxidase: Tcur_0835.
Pyridoxal <=> Pyridoxine. Pyridoxine + Oxygen <=> Pyridoxal + Hydrogen peroxide (R01711, EC 1.4.3.5). Catalysed by pyridoxamine 5'-phosphate oxidase: Tcur_0835.
(R)-S-Lactoylglutathione <=> (R)-Lactate. (R)-S-Lactoylglutathione + H2O <=> Glutathione + (R)-Lactate (R01736, EC 3.1.2.6). Catalysed by hydroxyacylglutathione hydrolase: Tcur_2038, Tcur_2120, Tcur_3176.
O-Acetyl-L-homoserine <=> L-Homoserine. Acetyl-CoA + L-Homoserine <=> CoA + O-Acetyl-L-homoserine (R01776, EC 2.3.1.31). Catalysed by homoserine O-acetyltransferase/O-succinyltransferase: Tcur_1457.
O-Acetyl-L-homoserine <=> L-Homocysteine. O-Acetyl-L-homoserine + Thiosulfate + Thioredoxin + H+ <=> L-Homocysteine + Sulfite + Thioredoxin disulfide + Acetate (R02026). Catalysed by cystathionine gamma-synthase: Tcur_1050; O-acetylhomoserine (thiol)-lyase: Tcur_1458.
Imidazole-4-acetaldehyde <=> Imidazole-4-acetate. Imidazole-4-acetaldehyde + NAD+ + H2O <=> Imidazole-4-acetate + NADH + H+ (R04065, EC 1.2.1.3). Catalysed by aldehyde dehydrogenase (NAD+): Tcur_0851, Tcur_1827, Tcur_2580.
N-Methylhistamine <=> Methylimidazole acetaldehyde. N-Methylhistamine + H2O + Oxygen <=> Methylimidazole acetaldehyde + Ammonia + Hydrogen peroxide (R04674, EC 1.4.3.4). Catalysed by monoamine oxidase: Tcur_3201.
Nicotinamide-beta-riboside <=> Nicotinamide. Nicotinamide-beta-riboside + Orthophosphate <=> Nicotinamide + alpha-D-Ribose 1-phosphate (R02294, EC 2.4.2.1). Catalysed by purine-nucleoside phosphorylase: Tcur_4182.
Nicotinamide-beta-riboside <=> Nicotinamide D-ribonucleotide. Nicotinamide D-ribonucleotide + H2O <=> Nicotinamide-beta-riboside + Orthophosphate (R02323, EC 3.1.3.5). Catalysed by 5'-nucleotidase / UDP-sugar diphosphatase: Tcur_1235.
Nicotinamide D-ribonucleotide <=> NAD+. NAD+ + H2O <=> AMP + Nicotinamide D-ribonucleotide (R00103, EC 3.6.1.22). Catalysed by NAD+ diphosphatase: Tcur_3745.
Nicotinamide D-ribonucleotide <=> NAD+. ATP + Nicotinamide D-ribonucleotide <=> Diphosphate + NAD+ (R00137, EC 2.7.7.18). Catalysed by nicotinate-nucleotide adenylyltransferase: Tcur_1554.
Deoxycytidine <=> Deoxyuridine. Deoxycytidine + H2O <=> Deoxyuridine + Ammonia (R02485, EC 3.5.4.5). Catalysed by cytidine deaminase: Tcur_4190.
Deoxyuridine <=> dUMP. dUMP + H2O <=> Deoxyuridine + Orthophosphate (R02102, EC 3.1.3.5). Catalysed by 5'-nucleotidase / UDP-sugar diphosphatase: Tcur_1235.
Deoxyuridine <=> Uracil. Deoxyuridine + Orthophosphate <=> Uracil + 2-Deoxy-D-ribose 1-phosphate (R02484, EC 2.4.2.4, 2.4.2.1). Catalysed by thymidine phosphorylase: Tcur_4189; purine-nucleoside phosphorylase: Tcur_4182.
beta-D-Fructose 6-phosphate <=> alpha-D-Glucose 6-phosphate. alpha-D-Glucose 6-phosphate <=> beta-D-Fructose 6-phosphate (R02740, EC 5.3.1.9). Catalysed by glucose-6-phosphate isomerase: Tcur_2212; glucose/mannose-6-phosphate isomerase: Tcur_4061.
2-Deoxy-D-ribose 5-phosphate <=> D-Glyceraldehyde 3-phosphate. 2-Deoxy-D-ribose 5-phosphate <=> D-Glyceraldehyde 3-phosphate + Acetaldehyde (R01066, EC 4.1.2.4). Catalysed by deoxyribose-phosphate aldolase: Tcur_0850.
3-Oxoacyl-[acyl-carrier protein] <=> (3R)-3-Hydroxyacyl-[acyl-carrier protein]. (3R)-3-Hydroxyacyl-[acyl-carrier protein] + NADP+ <=> 3-Oxoacyl-[acyl-carrier protein] + NADPH + H+ (R02767, EC 1.1.1.100). Catalysed by 3-oxoacyl-[acyl-carrier protein] reductase: Tcur_0220, Tcur_1223, Tcur_1473, Tcur_2277, Tcur_3385, Tcur_4195, Tcur_4615.
(3R)-3-Hydroxyacyl-[acyl-carrier protein] <=> trans-2,3-Dehydroacyl-[acyl-carrier protein]. (3R)-3-Hydroxyacyl-[acyl-carrier protein] <=> trans-2,3-Dehydroacyl-[acyl-carrier protein] + H2O (R10208, EC 4.2.1.59). Catalysed by 3-hydroxyacyl-[acyl-carrier-protein] dehydratase: Tcur_0218.
UDP-N-acetylmuramoyl-L-alanine <=> UDP-N-acetylmuramoyl-L-alanyl-D-glutamate. ATP + UDP-N-acetylmuramoyl-L-alanine + D-Glutamate <=> ADP + Orthophosphate + UDP-N-acetylmuramoyl-L-alanyl-D-glutamate (R02783, EC 6.3.2.9). Catalysed by UDP-N-acetylmuramoylalanine--D-glutamate ligase: Tcur_2928.
UDP-N-acetylmuramoyl-L-alanyl-gamma-D-glutamyl-L-lysine <=> UDPMurNAc(oyl-L-Ala-D-gamma-Glu-L-Lys-D-Ala-D-Ala). ATP + UDP-N-acetylmuramoyl-L-alanyl-gamma-D-glutamyl-L-lysine + D-Alanyl-D-alanine <=> ADP + Orthophosphate + UDPMurNAc(oyl-L-Ala-D-gamma-Glu-L-Lys-D-Ala-D-Ala) (R04573, EC 6.3.2.10). Catalysed by UDP-N-acetylmuramoyl-tripeptide--D-alanyl-D-alanine ligase: Tcur_2930.
UDPMurNAc(oyl-L-Ala-D-gamma-Glu-L-Lys-D-Ala-D-Ala) <=> MurAc(oyl-L-Ala-D-gamma-Glu-L-Lys-D-Ala-D-Ala)-diphospho-undecaprenol. UDPMurNAc(oyl-L-Ala-D-gamma-Glu-L-Lys-D-Ala-D-Ala) + di-trans,poly-cis-Undecaprenyl phosphate <=> UMP + MurAc(oyl-L-Ala-D-gamma-Glu-L-Lys-D-Ala-D-Ala)-diphospho-undecaprenol (R05629, EC 2.7.8.13). Catalysed by phospho-N-acetylmuramoyl-pentapeptide-transferase: Tcur_2929.
MurAc(oyl-L-Ala-D-gamma-Glu-L-Lys-D-Ala-D-Ala)-diphospho-undecaprenol <=> Undecaprenyl-diphospho-N-acetylmuramoyl-(N-acetylglucosamine)-L-alanyl-gamma-D-glutamyl-L-lysyl-D-alanyl-D-alanine. MurAc(oyl-L-Ala-D-gamma-Glu-L-Lys-D-Ala-D-Ala)-diphospho-undecaprenol + UDP-N-acetyl-alpha-D-glucosamine <=> Undecaprenyl-diphospho-N-acetylmuramoyl-(N-acetylglucosamine)-L-alanyl-gamma-D-glutamyl-L-lysyl-D-alanyl-D-alanine + UDP (R05662, EC 2.4.1.227). Catalysed by UDP-N-acetylglucosamine--N-acetylmuramyl-(pentapeptide) pyrophosphoryl-undecaprenol N-acetylglucosamine transferase: Tcur_2926.
Undecaprenyl-diphospho-N-acetylmuramoyl-(N-acetylglucosamine)-L-alanyl-gamma-D-glutamyl-L-lysyl-D-alanyl-D-alanine <=> Undecaprenyl-diphospho-N-acetylmuramoyl-(N-acetylglucosamine)-L-alanyl-D-isoglutaminyl-L-lysyl-D-alanyl-D-alanine. ATP + Undecaprenyl-diphospho-N-acetylmuramoyl-(N-acetylglucosamine)-L-alanyl-gamma-D-glutamyl-L-lysyl-D-alanyl-D-alanine + Ammonia <=> ADP + Orthophosphate + Undecaprenyl-diphospho-N-acetylmuramoyl-(N-acetylglucosamine)-L-alanyl-D-isoglutaminyl-L-lysyl-D-alanyl-D-alanine (R05030, EC 6.3.5.13). Catalysed by lipid II isoglutaminyl synthase (glutamine-hydrolysing): Tcur_0649; lipid II isoglutaminyl synthase (glutamine-hydrolysing): Tcur_0648.
XTP <=> Xanthosine 5'-phosphate. XTP + H2O <=> Xanthosine 5'-phosphate + Diphosphate (R02720, EC 3.6.1.66). Catalysed by XTP/dITP diphosphohydrolase: Tcur_3864.
5-Hydroxyindoleacetaldehyde <=> Serotonin. Serotonin + H2O + Oxygen <=> 5-Hydroxyindoleacetaldehyde + Ammonia + Hydrogen peroxide (R02908, EC 1.4.3.4). Catalysed by monoamine oxidase: Tcur_3201.
Pantetheine <=> Pantetheine 4'-phosphate. ATP + Pantetheine <=> ADP + Pantetheine 4'-phosphate (R02971, EC 2.7.1.33). Catalysed by type I pantothenate kinase: Tcur_4274; type III pantothenate kinase: Tcur_4483.
Vinylacetyl-CoA <=> Crotonoyl-CoA (R03031, EC 5.3.3.3). Catalysed by 4-hydroxybutyryl-CoA dehydratase / vinylacetyl-CoA-Delta-isomerase: Tcur_0955.
UDP-N-acetylmuramoyl-L-alanine <=> UDP-N-acetylmuramate. ATP + UDP-N-acetylmuramate + L-Alanine <=> ADP + Orthophosphate + UDP-N-acetylmuramoyl-L-alanine (R03193, EC 6.3.2.8). Catalysed by UDP-N-acetylmuramate--alanine ligase: Tcur_2925.
O-Acetyl-L-homoserine <=> L-Cystathionine. O-Acetyl-L-homoserine + L-Cysteine <=> L-Cystathionine + Acetate (R03217, EC 2.5.1.48). Catalysed by cystathionine gamma-synthase: Tcur_1050.
4-Trimethylammoniobutanal <=> 4-Trimethylammoniobutanoate. 4-Trimethylammoniobutanal + NAD+ + H2O <=> 4-Trimethylammoniobutanoate + NADH + H+ (R03283, EC 1.2.1.3). Catalysed by aldehyde dehydrogenase (NAD+): Tcur_0851, Tcur_1827, Tcur_2580.
2-Carboxy-2,5-dihydro-5-oxofuran-2-acetate <=> 3-Carboxy-cis,cis-muconate (R03307, EC 5.5.1.2). Catalysed by 3-carboxy-cis,cis-muconate cycloisomerase: Tcur_2457.
3-Carboxy-cis,cis-muconate <=> 3,4-Dihydroxybenzoate. 3,4-Dihydroxybenzoate + Oxygen <=> 3-Carboxy-cis,cis-muconate (R01631, EC 1.13.11.3). Catalysed by protocatechuate 3,4-dioxygenase, alpha subunit: Tcur_3346; protocatechuate 3,4-dioxygenase, beta subunit: Tcur_3345.
2-Carboxy-2,5-dihydro-5-oxofuran-2-acetate <=> 2-Oxo-2,3-dihydrofuran-5-acetate. 2-Carboxy-2,5-dihydro-5-oxofuran-2-acetate <=> 2-Oxo-2,3-dihydrofuran-5-acetate + CO2 (R03470, EC 4.1.1.44). Catalysed by 3-oxoadipate enol-lactonase / 4-carboxymuconolactone decarboxylase: Tcur_3347.
Carbamate <=> Carbamoyl phosphate. ATP + Carbamate <=> ADP + Carbamoyl phosphate (R01395, EC 6.3.5.5). Catalysed by carbamoyl-phosphate synthase large subunit: Tcur_3012; carbamoyl-phosphate synthase small subunit: Tcur_3013.
D-Allose 6-phosphate <=> D-Allulose 6-phosphate (R09030, EC 5.3.1.6). Catalysed by ribose 5-phosphate isomerase B: Tcur_1356.
L-Selenocysteine <=> L-Alanine + Hydrogen selenide. L-Selenocysteine + Reduced acceptor <=> Hydrogen selenide + L-Alanine + Acceptor (R03599, EC 4.4.1.16). Catalysed by cysteine desulfurase / selenocysteine lyase: Tcur_2228.
Aminoacetone <=> Methylglyoxal. Aminoacetone + H2O + Oxygen <=> Methylglyoxal + Ammonia + Hydrogen peroxide (R02529, EC 1.4.3.4). Catalysed by monoamine oxidase: Tcur_3201.
Phylloquinone <=> Phylloquinol. Phylloquinone + NADH + H+ <=> Phylloquinol + NAD+ (R03816, EC 1.6.5.2). Catalysed by NAD(P)H dehydrogenase (quinone): Tcur_0142; NAD(P)H dehydrogenase (quinone): Tcur_1512.
Glutaminyl-tRNA <=> L-Glutamyl-tRNA(Gln). Glutaminyl-tRNA + L-Glutamate + Orthophosphate + ADP <=> L-Glutamyl-tRNA(Gln) + L-Glutamine + ATP + H2O (R03905, EC 6.3.5.7). Catalysed by aspartyl-tRNA(Asn)/glutamyl-tRNA(Gln) amidotransferase subunit A: Tcur_2988, Tcur_3559; aspartyl-tRNA(Asn)/glutamyl-tRNA(Gln) amidotransferase subunit B: Tcur_3558; aspartyl-tRNA(Asn)/glutamyl-tRNA(Gln) amidotransferase subunit C: Tcur_3560.
3-Hydroxyisovaleryl-CoA <=> 3-Methylcrotonyl-CoA. 3-Hydroxyisovaleryl-CoA <=> 3-Methylcrotonyl-CoA + H2O (R04137, EC 4.2.1.17). Catalysed by enoyl-CoA hydratase: Tcur_2497.
(2S,3S)-3-Hydroxy-2-methylbutanoyl-CoA <=> 2-Methylbut-2-enoyl-CoA. (2S,3S)-3-Hydroxy-2-methylbutanoyl-CoA <=> 2-Methylbut-2-enoyl-CoA + H2O (R04204, EC 4.2.1.17). Catalysed by enoyl-CoA hydratase: Tcur_2497.
2-Methylbut-2-enoyl-CoA <=> (S)-2-Methylbutanoyl-CoA. (S)-2-Methylbutanoyl-CoA + Acceptor <=> 2-Methylbut-2-enoyl-CoA + Reduced acceptor (R03172, EC 1.3.8.5, 1.3.8.7). Catalysed by acyl-CoA dehydrogenase: Tcur_0453, Tcur_0774, Tcur_2090, Tcur_2462, Tcur_2480, Tcur_2487, Tcur_2498, Tcur_2779, Tcur_4020; short-chain 2-methylacyl-CoA dehydrogenase: Tcur_1974.
4-Hydroxyphenylethanol <=> 4-Hydroxyphenylacetaldehyde. 4-Hydroxyphenylethanol + NAD+ <=> 4-Hydroxyphenylacetaldehyde + NADH + H+ (R04304, EC 1.1.1.90). Catalysed by aryl-alcohol dehydrogenase: Tcur_1032.
Cortolone <=> Tetrahydrocortisone. Cortolone + NAD+ <=> Tetrahydrocortisone + NADH + H+ (R04831, EC 1.1.1.53). Catalysed by 3alpha(or 20beta)-hydroxysteroid dehydrogenase: Tcur_3357.
Cortol <=> Urocortisol. Cortol + NAD+ <=> Urocortisol + NADH + H+ (R04834, EC 1.1.1.53). Catalysed by 3alpha(or 20beta)-hydroxysteroid dehydrogenase: Tcur_3357.
Pregnanediol <=> Pregnanolone. Pregnanediol + NAD+ <=> Pregnanolone + NADH + H+ (R04847, EC 1.1.1.53). Catalysed by 3alpha(or 20beta)-hydroxysteroid dehydrogenase: Tcur_3357.
3-(3-Hydroxyphenyl)propanoic acid <=> 3-(2,3-Dihydroxyphenyl)propanoate. 3-(3-Hydroxyphenyl)propanoic acid + Oxygen + NADH + H+ <=> 3-(2,3-Dihydroxyphenyl)propanoate + H2O + NAD+ (R06786, EC 1.14.13.127). Catalysed by 3-(3-hydroxy-phenyl)propionate hydroxylase: Tcur_0725.
Phenylpropanoate <=> cis-3-(Carboxy-ethyl)-3,5-cyclo-hexadiene-1,2-diol. Phenylpropanoate + Oxygen + NADH + H+ <=> cis-3-(Carboxy-ethyl)-3,5-cyclo-hexadiene-1,2-diol + NAD+ (R06782, EC 1.14.12.19). Catalysed by 3-phenylpropionate/trans-cinnamate dioxygenase ferredoxin reductase component: Tcur_3032; 3-phenylpropionate/trans-cinnamate dioxygenase ferredoxin component: Tcur_2226.
5-Hydroxyindoleacetaldehyde <=> 5-Hydroxyindoleacetate. 5-Hydroxyindoleacetaldehyde + NAD+ + H2O <=> 5-Hydroxyindoleacetate + H+ + NADH (R04903, EC 1.2.1.3). Catalysed by aldehyde dehydrogenase (NAD+): Tcur_0851, Tcur_1827, Tcur_2580.
5-Hydroxykynurenamine <=> 4,6-Dihydroxyquinoline. 5-Hydroxykynurenamine + H2O + Oxygen <=> 4,6-Dihydroxyquinoline + Ammonia + Hydrogen peroxide + H2O (R04908, EC 1.4.3.4). Catalysed by monoamine oxidase: Tcur_3201.
L-Selenocysteine <=> L-Selenocystathionine. O-Phosphorylhomoserine + L-Selenocysteine <=> L-Selenocystathionine + Orthophosphate (R04944, EC 2.5.1.48). Catalysed by cystathionine gamma-synthase: Tcur_1050.
Selenohomocysteine <=> L-Selenomethionine. Selenohomocysteine + 5-Methyltetrahydropteroyltri-L-glutamate <=> L-Selenomethionine + Tetrahydropteroyltri-L-glutamate (R09365, EC 2.1.1.13). Catalysed by 5-methyltetrahydrofolate--homocysteine methyltransferase: Tcur_2292.
L-Selenomethionine <=> Methaneselenol. L-Selenomethionine + H2O <=> Methaneselenol + Ammonia + 2-Oxobutanoate (R04770, EC 4.4.1.11). Catalysed by methionine-gamma-lyase: Tcur_3821.
L-Selenomethionine <=> Selenomethionyl-tRNA(Met). ATP + L-Selenomethionine + tRNA(Met) <=> AMP + Diphosphate + Selenomethionyl-tRNA(Met) (R04773, EC 6.1.1.10). Catalysed by methionyl-tRNA synthetase: Tcur_0979.
L-Selenocysteine <=> L-Selenocystathionine. O-Succinyl-L-homoserine + L-Selenocysteine <=> L-Selenocystathionine + Succinate (R04946, EC 2.5.1.48). Catalysed by cystathionine gamma-synthase: Tcur_1050.
trans-3-Chloroacrylic acid <=> trans-3-Chloroallyl aldehyde. trans-3-Chloroallyl aldehyde + H2O <=> trans-3-Chloroacrylic acid + 2 H+ (R05237, EC 1.2.1.3). Catalysed by aldehyde dehydrogenase (NAD+): Tcur_0851, Tcur_1827, Tcur_2580.
trans-3-Chloroallyl aldehyde <=> trans-3-Chloro-2-propene-1-ol. trans-3-Chloro-2-propene-1-ol + NAD+ <=> trans-3-Chloroallyl aldehyde + NADH + H+ (R05233, EC 1.1.1.1). Catalysed by alcohol dehydrogenase, propanol-preferring: Tcur_2022, Tcur_2810.
cis-3-Chloroacrylic acid <=> cis-3-Chloroallyl aldehyde. cis-3-Chloroallyl aldehyde + H2O <=> cis-3-Chloroacrylic acid + 2 H+ (R05238, EC 1.2.1.3). Catalysed by aldehyde dehydrogenase (NAD+): Tcur_0851, Tcur_1827, Tcur_2580.
cis-3-Chloroallyl aldehyde <=> cis-3-Chloro-2-propene-1-ol. cis-3-Chloro-2-propene-1-ol + NAD+ <=> cis-3-Chloroallyl aldehyde + NADH + H+ (R05234, EC 1.1.1.1). Catalysed by alcohol dehydrogenase, propanol-preferring: Tcur_2022, Tcur_2810.
Chloroacetic acid <=> Chloroacetaldehyde. Chloroacetaldehyde + NAD+ + H2O <=> Chloroacetic acid + NADH + H+ (R05286, EC 1.2.1.3). Catalysed by aldehyde dehydrogenase (NAD+): Tcur_0851, Tcur_1827, Tcur_2580.
Adipyl-CoA <=> 5-Carboxy-2-pentenoyl-CoA. Adipyl-CoA + FAD <=> 5-Carboxy-2-pentenoyl-CoA + FADH2 (R06943, EC 1.3.99.-). Catalysed by acyl-CoA dehydrogenase: Tcur_4367.
cis-2-Chloro-4-carboxymethylenebut-2-en-1,4-olide <=> 2-Chloromaleylacetate. cis-2-Chloro-4-carboxymethylenebut-2-en-1,4-olide + H2O <=> 2-Chloromaleylacetate (R05511, EC 3.1.1.45). Catalysed by carboxymethylenebutenolidase: Tcur_0468, Tcur_0949.
4-Chlorocatechol <=> 5-Chloro-2-hydroxymuconic semialdehyde. 4-Chlorocatechol + Oxygen <=> 5-Chloro-2-hydroxymuconic semialdehyde (R05406, EC 1.13.11.2). Catalysed by catechol 2,3-dioxygenase: Tcur_0529.
Cobalt-precorrin 3 <=> Cobalt-precorrin 4. Cobalt-precorrin 3 + S-Adenosyl-L-methionine <=> Cobalt-precorrin 4 + S-Adenosyl-L-homocysteine (R05809, EC 2.1.1.131). Catalysed by cobalt-precorrin 5A hydrolase / cobalt-factor III methyltransferase / precorrin-3B C17-methyltransferase: Tcur_1317.
L-Allothreonine <=> Glycine. L-Allothreonine <=> Glycine + Acetaldehyde (R06171, EC 4.1.2.48). Catalysed by threonine aldolase: Tcur_1982.
4-Fluoromuconolactone <=> 2-Maleylacetate. 4-Fluoromuconolactone + H2O <=> 2-Maleylacetate + Hydrofluoric acid (R08121, EC 3.1.1.45). Catalysed by carboxymethylenebutenolidase: Tcur_0468, Tcur_0949.
7,9,12-Decaketide intermediate 4 <=> 7,9,12-Decaketide intermediate 5. 7,9,12-Decaketide intermediate 4 + NADPH + H+ <=> 7,9,12-Decaketide intermediate 5 + NADP+ (R09264, EC 1.1.1.-). Catalysed by ketoreductase: Tcur_2793.
Linamarin <=> Acetone cyanohydrin. Linamarin + H2O <=> Acetone cyanohydrin + beta-D-Glucose (R10040, EC 3.2.1.21). Catalysed by beta-glucosidase: Tcur_1733, Tcur_2184, Tcur_4773.
Biotin sulfoxide <=> Biotin. Biotin sulfoxide + NADPH + H+ <=> Biotin + NADP+ + H2O (R10127, EC 1.-.-.-). Catalysed by biotin/methionine sulfoxide reductase: Tcur_1389.
(S)-2-Aminobutanoate <=> 2-Oxobutanoate. (S)-2-Aminobutanoate + 2-Oxoglutarate <=> 2-Oxobutanoate + L-Glutamate (R10991, EC 2.6.1.42). Catalysed by branched-chain amino acid aminotransferase: Tcur_2046, Tcur_3543.
(S)-2-Aminobutanoate <=> gamma-L-Glutamyl-L-2-aminobutyrate. ATP + L-Glutamate + (S)-2-Aminobutanoate <=> ADP + Orthophosphate + gamma-L-Glutamyl-L-2-aminobutyrate (R10993, EC 6.3.2.2). Catalysed by glutamate---cysteine ligase: Tcur_3641.
Acyl-[acyl-carrier protein] <=> Acyl phosphate. Acyl-[acyl-carrier protein] + Orthophosphate <=> Acyl phosphate + Acyl-carrier protein (R12240, EC 2.3.1.274). Catalysed by phosphate acyltransferase: Tcur_0854.
Daidzin <=> Daidzein. Daidzin + H2O <=> Daidzein + beta-D-Glucose (R13051, EC 3.2.1.21). Catalysed by beta-glucosidase: Tcur_1733, Tcur_2184, Tcur_4773.
Acyl-[acyl-carrier protein] + Malonyl-[acyl-carrier protein] <=> 3-Oxoacyl-[acyl-carrier protein] + CO2 + Acyl-carrier protein (R02768, EC 2.3.1.179). Catalysed by 3-oxoacyl-[acyl-carrier-protein] synthase II: Tcur_0216, Tcur_1638.

## Other genes on the map
Tcur_0995: Stearoyl-CoA 9-desaturase [K00507; EC 1.14.19.1]
Tcur_1959: Stearoyl-CoA 9-desaturase [K00507; EC 1.14.19.1]
Tcur_1249: hypothetical protein [K01822; EC 5.3.3.1]
Tcur_3922: ATP synthase F0, A subunit [K02108]
Tcur_3920: ATP synthase F0, B subunit [K02109]
Tcur_3921: ATP synthase F0, C subunit [K02110]
Tcur_3918: ATP synthase F1, alpha subunit [K02111; EC 7.1.2.2, 7.2.2.1]
Tcur_3916: ATP synthase F1, beta subunit [K02112; EC 7.1.2.2, 7.2.2.1]
Tcur_3919: ATP synthase F1, delta subunit [K02113]
Tcur_3915: ATP synthase F1, epsilon subunit [K02114]
Tcur_3917: ATP synthase F1, gamma subunit [K02115]
Tcur_1561: cytochrome c oxidase, subunit I [K02274; EC 7.1.1.9]
Tcur_1960: cytochrome c oxidase, subunit I [K02274; EC 7.1.1.9]
Tcur_3077: cytochrome c oxidase, subunit I [K02274; EC 7.1.1.9]
Tcur_3078: cytochrome c oxidase, subunit II [K02275; EC 7.1.1.9]
Tcur_3063: Cytochrome-c oxidase [K02276; EC 7.1.1.9]
Tcur_2932: Peptidoglycan glycosyltransferase [K03587; EC 3.4.16.4]
Tcur_1041: FAD-dependent pyridine nucleotide-disulphide oxidoreductase [K03885; EC 1.6.5.9]
Tcur_1682: FAD-dependent pyridine nucleotide-disulphide oxidoreductase [K03885; EC 1.6.5.9]
Tcur_3062: cytochrome c class I [K03889; EC 7.1.1.8]
Tcur_3061: Rieske (2Fe-2S) domain protein [K03890; EC 7.1.1.8]
Tcur_0554: Cytochrome b/b6 domain protein [K03891; EC 7.1.1.8]
Tcur_3060: Cytochrome b/b6 domain protein [K03891; EC 7.1.1.8]
Tcur_0065: penicillin-binding protein transpeptidase [K05364]
Tcur_1542: penicillin-binding protein 2 [K05515; EC 3.4.16.4]
Tcur_2989: peptidase S11 D-alanyl-D-alanine carboxypeptidase 1 [K07258; EC 3.4.16.4]
Tcur_3960: peptidase S11 D-alanyl-D-alanine carboxypeptidase 1 [K07258; EC 3.4.16.4]
Tcur_4201: Serine-type D-Ala-D-Ala carboxypeptidase [K07258; EC 3.4.16.4]
Tcur_4509: D-alanyl-D-alaninecarboxypeptidase/D-alanyl-D-al anine-endopeptidase [K07259; EC 3.4.16.4, 3.4.21.-]
Tcur_0901: peptidase M15B and M15C DD-carboxypeptidase VanY/endolysin [K07260; EC 3.4.17.14]
Tcur_2654: L-lysine 6-monooxygenase (NADPH) [K10531; EC 1.14.13.195, 1.14.13.196]
Tcur_0502: hypothetical protein [K16937; EC 1.8.5.2]
Tcur_0251: fatty acid desaturase [K22769; EC 1.14.19.-]
Tcur_0252: ferredoxin [K22770]
Tcur_3076: hypothetical protein [K27109; EC 7.1.1.9]

## Modules complete in this genome
Valine/isoleucine biosynthesis, pyruvate => valine / 2-oxobutanoate => isoleucine (M00019)
Serine biosynthesis, glycerate-3P => serine (M00020)
Tryptophan biosynthesis, chorismate => tryptophan (M00023)
C10-C20 isoprenoid biosynthesis, bacteria (M00364)
C10-C20 isoprenoid biosynthesis, archaea (M00365)
Ornithine biosynthesis, glutamate => ornithine (M00028)
Methionine degradation (M00035)
De novo purine biosynthesis, PRPP + glutamine => IMP (M00048)
Adenine ribonucleotide biosynthesis, IMP => ADP,ATP (M00049)
Guanine ribonucleotide biosynthesis, IMP => GDP,GTP (M00050)
Pyrimidine ribonucleotide biosynthesis, UMP => UDP/UTP,CDP/CTP (M00052)
Leucine degradation, leucine => acetoacetate + acetyl-CoA (M00036)
beta-Oxidation, acyl-CoA synthesis (M00086)
NADH:quinone oxidoreductase, prokaryotes (M00144)
Citrate cycle, first carbon oxidation, oxaloacetate => 2-oxoglutarate (M00010)
Citrate cycle, second carbon oxidation, 2-oxoglutarate => oxaloacetate (M00011)
Glyoxylate cycle (M00012)
Glycolysis, core module involving three-carbon compounds (M00002)
Gluconeogenesis, oxaloacetate => fructose-6P (M00003)
Pentose phosphate pathway (Pentose phosphate cycle) (M00004)
PRPP biosynthesis, ribose-5P => PRPP (M00005)
Pentose phosphate pathway, oxidative phase, glucose-6P => ribulose-5P (M00006)
Glycolysis (Embden-Meyerhof pathway), glucose => pyruvate (M00001)
NAD biosynthesis, aspartate => quinolinate => NAD (M00115)
Pentose phosphate pathway, non-oxidative phase, fructose-6P => ribose-5P (M00007)
Entner-Doudoroff pathway, glucose-6P => glyceraldehyde-3P + pyruvate (M00008)
Citrate cycle (TCA cycle, Krebs cycle) (M00009)
Proline biosynthesis, glutamate => proline (M00015)
Lysine biosynthesis, succinyl-DAP pathway, aspartate => lysine (M00016)
Threonine biosynthesis, aspartate => homoserine => threonine (M00018)
Coenzyme A biosynthesis, pantothenate => CoA (M00120)
Cobalamin biosynthesis, cobyrinate a,c-diamide => cobalamin (M00122)
Biotin biosynthesis, pimeloyl-ACP/CoA => biotin (M00123)
C5 isoprenoid biosynthesis, non-mevalonate pathway (M00096)
Propanoyl-CoA metabolism, propanoyl-CoA => succinyl-CoA (M00741)
Type II polyketide backbone biosynthesis, acyl-CoA + malonyl-CoA => polyketide (M00778)
Cytochrome bc1 complex respiratory unit (M00151)
Cytochrome c oxidase, prokaryotes (M00155)
UDP-Glc biosynthesis, Glc => UDP-Glc (M00549)
Glycine cleavage system (M00621)
Galactose degradation, Leloir pathway, galactose => alpha-D-glucose-1P (M00632)
UDP-Gal biosynthesis, Gal => UDP-Gal (M00554)
Isoleucine biosynthesis, threonine => 2-oxobutanoate => isoleucine (M00570)
Catechol meta-cleavage, catechol => acetyl-CoA / 4-methylcatechol => propanoyl-CoA (M00569)
F-type ATPase, prokaryotes and chloroplasts (M00157)
Phosphate acetyltransferase-acetate kinase pathway, acetyl-CoA => acetate (M00579)
Leucine biosynthesis, 2-oxoisovalerate => 2-oxoisocaproate (M00432)
Fatty acid biosynthesis, initiation (M00082)
CAM (Crassulacean acid metabolism), dark (M00168)
Pyruvate oxidation, pyruvate => acetyl-CoA (M00307)
Reductive pentose phosphate cycle (Calvin cycle) (M00165)
Arginine biosynthesis, ornithine => arginine (M00844)
Siroheme biosynthesis, glutamyl-tRNA => siroheme (M00846)
Glycogen biosynthesis, glucose-1P => glycogen/starch (M00854)
Lipoic acid biosynthesis, plants and bacteria, octanoyl-ACP => dihydrolipoyl-E2/H (M00881)
Proline degradation, proline => glutamate (M00970)
Proline metabolism (M00972)
Heme biosynthesis, bacteria, glutamyl-tRNA => coproporphyrin III => heme (M00926)
UDP-GlcNAc biosynthesis, prokaryotes, Fru-6P => UDP-GlcNAc (M00909)
Pyridoxal phosphate biosynthesis, R5P + glyceraldehyde-3P + glutamine => pyridoxal-P (M00916)
UDP-MurNAc biosynthesis, Fru-6P => UDP-MurNAc (M00995)
Ornithine-ammonia cycle (M00978)
UDP-Galf biosynthesis, UDP-Glc => UDP-Galf (M01004)
GDP-Man biosynthesis, Fru-6P => GDP-Man (M01000)

## Related pathways
Glycolysis / Gluconeogenesis; Citrate cycle (TCA cycle); Pentose phosphate pathway; Pentose and glucuronate interconversions; Fructose and mannose metabolism; Galactose metabolism; Ascorbate and aldarate metabolism; Fatty acid biosynthesis; Fatty acid degradation; Ubiquinone and other terpenoid-quinone biosynthesis; Oxidative phosphorylation; Arginine biosynthesis; Purine metabolism; Pyrimidine metabolism; Alanine, aspartate and glutamate metabolism; Tetracycline biosynthesis; Glycine, serine and threonine metabolism; Monobactam biosynthesis; Cysteine and methionine metabolism; Valine, leucine and isoleucine degradation; Valine, leucine and isoleucine biosynthesis; Lysine biosynthesis; Lysine degradation; Arginine and proline metabolism; Carbapenem biosynthesis; Histidine metabolism; Tyrosine metabolism; Phenylalanine metabolism; Chlorocyclohexane and chlorobenzene degradation; Benzoate degradation; Fluorobenzoate degradation; Tryptophan metabolism; Phenylalanine, tyrosine and tryptophan biosynthesis; Novobiocin biosynthesis; beta-Alanine metabolism; Taurine and hypotaurine metabolism; Selenocompound metabolism; Cyanoamino acid metabolism; D-Amino acid metabolism; Glutathione metabolism; Starch and sucrose metabolism; Other types of O-glycan biosynthesis; Mannose type O-glycan biosynthesis; Amino sugar and nucleotide sugar metabolism; Streptomycin biosynthesis; Polyketide sugar unit biosynthesis; Acarbose and validamycin biosynthesis; Lipopolysaccharide biosynthesis; O-Antigen nucleotide sugar biosynthesis; O-Antigen repeat unit biosynthesis; Exopolysaccharide biosynthesis; Peptidoglycan biosynthesis; Teichoic acid biosynthesis; Glycerolipid metabolism; Inositol phosphate metabolism; Glycerophospholipid metabolism; alpha-Linolenic acid metabolism; Sphingolipid metabolism; Pyruvate metabolism; Dioxin degradation; Xylene degradation; Toluene degradation; Chloroalkane and chloroalkene degradation; Naphthalene degradation; Aminobenzoate degradation; Glyoxylate and dicarboxylate metabolism; Propanoate metabolism; Ethylbenzene degradation; Styrene degradation; Butanoate metabolism; C5-Branched dibasic acid metabolism; One carbon pool by folate; Methane metabolism; Carbon fixation by Calvin cycle; Other carbon fixation pathways; Thiamine metabolism; Riboflavin metabolism; Vitamin B6 metabolism; Nicotinate and nicotinamide metabolism; Pantothenate and CoA biosynthesis; Biotin metabolism; Lipoic acid metabolism; Folate biosynthesis; Porphyrin metabolism; Terpenoid backbone biosynthesis; Limonene degradation; Pinene, camphor and geraniol degradation; Nitrogen metabolism; Sulfur metabolism; Caprolactam degradation; Degradation of flavonoids; Steroid degradation; Biosynthesis of various antibiotics; Biosynthesis of various plant secondary metabolites; Biosynthesis of unsaturated fatty acids; Biosynthesis of siderophore group nonribosomal peptides; Biosynthesis of vancomycin group antibiotics; Biosynthesis of type II polyketide backbone; Biosynthesis of type II polyketide products; Biosynthesis of enediyne antibiotics
